A KEGG organism pathway
Organism: Bacillus sp. V3 (Prokaryotes > Bacteria > Bacilli > Bacillus)
Genes are placed on KEGG's reference pathway by orthology. The organism may not use every step.
Only part of this genome's gene assignments is listed here.

## Reaction sequence 1
1. IMP => Xanthosine 5'-phosphate. IMP + NAD+ + H2O <=> Xanthosine 5'-phosphate + NADH + H+ (R01130, EC 1.1.1.205). Catalysed by IMP dehydrogenase: guaB (I7V34_16700).
2. Xanthosine 5'-phosphate => GMP. ATP + Xanthosine 5'-phosphate + Ammonia <=> AMP + Diphosphate + GMP (R01230, EC 6.3.5.2). Catalysed by GMP synthase (glutamine-hydrolysing): guaA (I7V34_18375). Alternatively: ATP + Xanthosine 5'-phosphate + L-Glutamine + H2O <=> AMP + Diphosphate + GMP + L-Glutamate (R01231, EC 6.3.5.2). Catalysed by GMP synthase (glutamine-hydrolysing): guaA.
3. GMP <=> GDP. ATP + GMP <=> ADP + GDP (R00332, EC 2.7.4.8). Catalysed by guanylate kinase: gmk (I7V34_03605).
4. GDP <=> GTP. ATP + GDP <=> ADP + GTP (R00330, EC 2.7.4.6). Catalysed by nucleoside-diphosphate kinase: ndk (I7V34_08850).

## Reaction sequence 2 (genes listed for only part of it)
1. IMP => N6-(1,2-Dicarboxyethyl)-AMP. Reaction R01135.
2. N6-(1,2-Dicarboxyethyl)-AMP => AMP. N6-(1,2-Dicarboxyethyl)-AMP <=> Fumarate + AMP (R01083, EC 4.3.2.2). Catalysed by adenylosuccinate lyase: purB (I7V34_18440).
3. AMP <=> ADP. Reaction R00127 or R00333.
4. ADP <=> ATP. ATP + NDP <=> ADP + Nucleoside triphosphate (R00331, EC 2.7.4.6). Catalysed by nucleoside-diphosphate kinase: ndk.

## Reaction sequence 3 (genes listed for only part of it)
1. ADP => dADP. Reaction R02017.
2. dADP <=> dATP. ATP + dADP <=> ADP + dATP (R01137, EC 2.7.4.6). Catalysed by nucleoside-diphosphate kinase: ndk.
3. New starting compound: GDP => dGDP. Reaction R02019.
4. dGDP <=> dGTP. ATP + dGDP <=> ADP + dGTP (R01857, EC 2.7.4.6). Catalysed by nucleoside-diphosphate kinase: ndk.
5. New starting compound: CDP => dCDP. Reaction R02024.
6. dCDP <=> dCTP. ATP + dCDP <=> ADP + dCTP (R02326, EC 2.7.4.6). Catalysed by nucleoside-diphosphate kinase: ndk.
7. New starting compound: UDP <=> dUDP. Reaction R02018.
8. dUDP <=> dUTP. ATP + dUDP <=> ADP + dUTP (R02331, EC 2.7.4.6). Catalysed by nucleoside-diphosphate kinase: ndk.

## Further reactions
dTMP => dTDP. ATP + dTMP <=> ADP + dTDP (R02094, EC 2.7.4.9). Catalysed by dTMP kinase: I7V34_16840.
dTDP <=> dTTP. ATP + dTDP <=> ADP + dTTP (R02093, EC 2.7.4.6). Catalysed by nucleoside-diphosphate kinase: ndk.
Adenosine => Inosine. Adenosine + H2O <=> Inosine + Ammonia (R01560, EC 3.5.4.4). Catalysed by adenosine deaminase: I7V34_21370.
Inosine <=> Hypoxanthine. Inosine + Orthophosphate <=> Hypoxanthine + alpha-D-Ribose 1-phosphate (R01863, EC 2.4.2.1). Catalysed by purine-nucleoside phosphorylase: deoD (I7V34_08240).
UDP <=> UTP. ATP + UDP <=> ADP + UTP (R00156, EC 2.7.4.6). Catalysed by nucleoside-diphosphate kinase: ndk.
CTP <=> CDP. ATP + CDP <=> ADP + CTP (R00570, EC 2.7.4.6). Catalysed by nucleoside-diphosphate kinase: ndk.
Guanosine <=> Guanine. Guanosine + Orthophosphate <=> Guanine + alpha-D-Ribose 1-phosphate (R02147, EC 2.4.2.1). Catalysed by purine-nucleoside phosphorylase: deoD.
Adenine <=> AMP. AMP + Diphosphate <=> Adenine + 5-Phospho-alpha-D-ribose 1-diphosphate (R00190, EC 2.4.2.7). Catalysed by adenine phosphoribosyltransferase: I7V34_10535.
Hypoxanthine => IMP. IMP + Diphosphate <=> Hypoxanthine + 5-Phospho-alpha-D-ribose 1-diphosphate (R01132, EC 2.4.2.8). Catalysed by hypoxanthine phosphoribosyltransferase: hpt (I7V34_17050).
GMP => IMP. IMP + Ammonia + NADP+ <=> GMP + NADPH + H+ (R01134, EC 1.7.1.7). Catalysed by GMP reductase: guaC (I7V34_13085).
Deoxyguanosine <=> Guanine. Deoxyguanosine + Orthophosphate <=> Guanine + 2-Deoxy-D-ribose 1-phosphate (R01969, EC 2.4.2.1). Catalysed by purine-nucleoside phosphorylase: deoD.
Guanine => GMP. GMP + Diphosphate <=> Guanine + 5-Phospho-alpha-D-ribose 1-diphosphate (R01229, EC 2.4.2.22, 2.4.2.8). Catalysed by hypoxanthine phosphoribosyltransferase: hpt; xanthine phosphoribosyltransferase: I7V34_05710.
dGMP <=> dGDP. ATP + dGMP <=> ADP + dGDP (R02090, EC 2.7.4.8). Catalysed by guanylate kinase: gmk.
Uracil => UMP. UMP + Diphosphate <=> Uracil + 5-Phospho-alpha-D-ribose 1-diphosphate (R00966, EC 2.4.2.9). Catalysed by uracil phosphoribosyltransferase: upp (I7V34_15410); pyrimidine operon attenuation protein / uracil phosphoribosyltransferase: pyrR (I7V34_03535).
Uridine => UMP. ATP + Uridine <=> ADP + UMP (R00964, EC 2.7.1.48). Catalysed by uridine kinase: I7V34_04850.
Uridine => UMP. GTP + Uridine <=> GDP + UMP (R00968, EC 2.7.1.48). Catalysed by uridine kinase: I7V34_04850.
Uridine => Uracil. Uridine + H2O <=> Uracil + D-Ribose (R01080, EC 3.2.2.3). Catalysed by inosine/uridine nucleosidase: I7V34_18225.
Cytidine => CMP. ATP + Cytidine <=> ADP + CMP (R00513, EC 2.7.1.48). Catalysed by uridine kinase: I7V34_04850.
Cytidine => CMP. GTP + Cytidine <=> GDP + CMP (R00517, EC 2.7.1.48). Catalysed by uridine kinase: I7V34_04850.
dUMP => dUDP. ATP + dUMP <=> ADP + dUDP (R02098, EC 2.7.4.9). Catalysed by dTMP kinase: I7V34_16840.
dTTP => dTMP. dTTP + H2O <=> dTMP + Diphosphate (R11323, EC 3.6.1.-). Catalysed by nucleoside triphosphate pyrophosphatase: maf (I7V34_10740).
Inosine => Hypoxanthine. Inosine + H2O <=> Hypoxanthine + D-Ribose (R01770, EC 3.2.2.2). Catalysed by inosine/uridine nucleosidase: I7V34_18225.
Adenosine <=> Adenine. Adenosine + Orthophosphate <=> Adenine + alpha-D-Ribose 1-phosphate (R01561, EC 2.4.2.1). Catalysed by purine-nucleoside phosphorylase: deoD.
Xanthine => Xanthosine 5'-phosphate. Xanthosine 5'-phosphate + Diphosphate <=> Xanthine + 5-Phospho-alpha-D-ribose 1-diphosphate (R02142, EC 2.4.2.22, 2.4.2.8). Catalysed by hypoxanthine phosphoribosyltransferase: hpt; xanthine phosphoribosyltransferase: I7V34_05710.
Xanthosine <=> Xanthine. Xanthosine + Orthophosphate <=> Xanthine + alpha-D-Ribose 1-phosphate (R02297, EC 2.4.2.1). Catalysed by purine-nucleoside phosphorylase: deoD.
UTP => UMP. UTP + H2O <=> UMP + Diphosphate (R00662, EC 3.6.1.-). Catalysed by nucleoside triphosphate pyrophosphatase: maf.
CTP => CMP. CTP + H2O <=> CMP + Diphosphate (R00515, EC 3.6.1.-). Catalysed by nucleoside triphosphate pyrophosphatase: maf.
dIDP <=> dITP. ATP + dIDP <=> ADP + dITP (R03530, EC 2.7.4.6). Catalysed by nucleoside-diphosphate kinase: ndk.
Deoxyinosine <=> Hypoxanthine. Deoxyinosine + Orthophosphate <=> Hypoxanthine + 2-Deoxy-D-ribose 1-phosphate (R02748, EC 2.4.2.1). Catalysed by purine-nucleoside phosphorylase: deoD.
IDP <=> ITP. ATP + IDP <=> ADP + ITP (R00722, EC 2.7.4.6). Catalysed by nucleoside-diphosphate kinase: ndk.
Deoxyadenosine => Deoxyinosine. Deoxyadenosine + H2O <=> Deoxyinosine + Ammonia (R02556, EC 3.5.4.4). Catalysed by adenosine deaminase: I7V34_21370.
Deoxyadenosine <=> Adenine. Deoxyadenosine + Orthophosphate <=> Adenine + 2-Deoxy-D-ribose 1-phosphate (R02557, EC 2.4.2.1). Catalysed by purine-nucleoside phosphorylase: deoD.

Name of this pathway: Nucleotide metabolism - Bacillus sp. V3
KEGG pathway bacv01232
Class: Pathway map

## Modules complete in this genome
Adenine ribonucleotide biosynthesis, IMP => ADP,ATP (M00049)
Guanine ribonucleotide biosynthesis, IMP => GDP,GTP (M00050)
